Citric Acid Cycle in an organism or community that the file does not name
Subsystem of 892_or_mb1_mdr_rdr_dp_mb2_lib_bz_fix (JorgeAEP/JorgeEspejel_MasterThesis), a genome-scale metabolic model of an organism or community that the file does not name. It holds 13 reactions and 23 genes.
The model file names no subsystems; reactions are grouped by the subsystem or pathway that their identifiers have in BiGG, VMH, KEGG or MetaCyc, so a group may be only a fragment of its pathway.

reaction | equation | compartment | EC | gene rule | PMID
AKGDb: Oxoglutarate dehydrogenase (dihydrolipoamide S-succinyltransferase) | CoA + S Succinyldihydrolipoamide => Dihydrolipoamide + Succinyl-CoA | cytosol | 2.3.1.61 | OIDAAP_03918 | -
SUCOAS: Succinyl-CoA synthetase (ADP-forming) | ATP + CoA + Succinate <=> ADP + Phosphate + Succinyl-CoA | cytosol | 6.2.1.5 | OIDAAP_03915 or OIDAAP_03916 or (OIDAAP_03915 and OIDAAP_03916) | -
FRD3: Fumarate reductase | 2-Demethylmenaquinol 8 + Fumarate => 2-Demethylmenaquinone 8 + Succinate | cytosol | 1.3.99.1 | - | -
FUM: Fumarase | Fumarate + H2O <=> L-Malate | cytosol | 4.2.1.2 | OIDAAP_02717 or OIDAAP_05318 or OIDAAP_06132 | -
MDH: Malate dehydrogenase | L-Malate + NAD+ <=> H+ + NADH + Oxaloacetate | cytosol | 1.1.1.299, 1.1.1.37 | OIDAAP_03914 or OIDAAP_06133 | -
CS: Citrate synthase | Acetyl-CoA + H2O + Oxaloacetate => Citrate + CoA + H+ | cytosol | 2.3.3.1, 2.3.3.16, 2.3.3.3 | OIDAAP_05871 or OIDAAP_05872 or OIDAAP_06125 or OIDAAP_06428 | -
ACONT: Aconitate hydratase | Citrate <=> Isocitrate | cytosol | 4.2.1.3 | OIDAAP_03705 or OIDAAP_06219 | -
ACONTb: Aconitase (half-reaction B, Isocitrate hydro-lyase) | Cis-Aconitate + H2O <=> Isocitrate | cytosol | 4.2.1.3 | OIDAAP_03705 or OIDAAP_06219 | -
ICDHyr: Isocitrate dehydrogenase (NADP) | Isocitrate + NADP+ <=> 2-Oxoglutarate + CO2 + NADPH | cytosol | 1.1.1.42 | OIDAAP_01786 or OIDAAP_05427 | -
AKGDH: 2-Oxogluterate dehydrogenase | 2-Oxoglutarate + CoA + NAD+ => CO2 + NADH + Succinyl-CoA | cytosol | 1.2.1.52, 1.2.4.2, 1.8.1.4, 2.3.1.61 | OIDAAP_02649 or OIDAAP_02966 or (OIDAAP_03917 and OIDAAP_03918) or (OIDAAP_02649 and OIDAAP_03917 and OIDAAP_03918) or (OIDAAP_02966 and OIDAAP_03917 and OIDAAP_03918) | -
OXGDC: 2 oxoglutarate decarboxylase | 2-Oxoglutarate + H+ => CO2 + Succinic semialdehyde | cytosol | 4.1.1.71 | OIDAAP_02612 | -
ACONTa: Aconitase (half-reaction A, Citrate hydro-lyase) | Citrate <=> Cis-Aconitate + H2O | cytosol | 4.2.1.3 | OIDAAP_03705 or OIDAAP_06219 | -
CITL: Citrate lyase | Citrate => Acetate + Oxaloacetate | cytosol | 4.1.3.6 | OIDAAP_03780 or OIDAAP_03808 or OIDAAP_05684 | -